One subsystem of AGORA2 Acinetobacter baumannii AB5256, a genome-scale metabolic model of Acinetobacter baumannii AB5256, version 2.01: 7 reactions and 11 genes.

1. (5-Glutamyl)-peptide:amino-acid 5-glutamyltransferase, EC 2.3.2.2
   L-3-Cyanoalanine + L-glutamate + H+ ⇌ gamma-Glutamyl-beta-cyanoalanine + H2O  (cytosol)
   Genes: H022_RS0108570

2. (5-Glutamyl)-peptide:amino-acid 5-glutamyltransferase, EC 2.3.2.2
   L-3-Cyanoalanine + L-glutamate + 2 H+ → gamma-Glutamyl-3-aminopropiononitrile + CO2 + H2O  (cytosol)
   Genes: H022_RS0108570

3. Alanyl Aminopeptidase (Cys-Gly), EC 3.4.11.1, 3.4.11.2, 3.4.11.23, 3.4.13.-, 3.4.13.18
   L-cysteinylglycine + H2O → L-cysteine + Glycine  (cytosol)
   Genes: (H022_RS0117400 or H022_RS0114880) or H022_RS0107090 or (H022_RS0116070 or H022_RS0117560) or H022_RS0117115

4. Gamma-Glutamylcysteine Synthetase, EC 6.3.2.2
   ATP + L-cysteine + L-glutamate → ADP + gamma-L-Glutamyl-L-cysteine + H+ + phosphate  (cytosol)
   Genes: H022_RS0102435

5. Glutathione Synthetase, EC 6.3.2.3
   ATP + gamma-L-Glutamyl-L-cysteine + Glycine → ADP + Reduced glutathione + H+ + phosphate  (cytosol)
   Genes: H022_RS0102255

6. Glutathione Peroxidase, EC 1.11.1.9
   2 Reduced glutathione + Hydrogen peroxide → Oxidized glutathione + 2 H2O  (cytosol)
   Genes: H022_RS0112775 or H022_RS0104890

7. Gamma-glutamyltransferase, EC 2.3.2.2
   L-cysteinylglycine + L-glutamate → Reduced glutathione + H2O  (cytosol)
   Genes: H022_RS0108570

Subsystem: Glutathione metabolism